459_or_mb1_mdr_rdr_dp_mb2_lib_bz_fix (JorgeAEP/JorgeEspejel_MasterThesis): genome-scale metabolic model of an organism or community that the file does not name
File 459_or_mb1_mdr_rdr_dp_mb2_lib_bz_fix.xml in the GitHub repository JorgeAEP/JorgeEspejel_MasterThesis.

The model has 3028 reactions, 1970 metabolites and 1708 genes. Metabolites by compartment: cytosol 1277, extracellular space 347, periplasm 346.
The model file names no subsystems; reactions are grouped by the subsystem or pathway that their identifiers have in BiGG, VMH, KEGG or MetaCyc, so a group may be only a fragment of its pathway.

Subsystems (reactions, genes):
- Exchange and demand reactions: 351, 0
- Transport, Inner Membrane: 263, 257
- Alternate Carbon Metabolism: 162, 188
- Transport: 155, 207
- Fatty Acid Metabolism: 133, 9
- Cofactor and Prosthetic Group Biosynthesis: 123, 127
- Transport, Outer Membrane Porin: 117, 7
- Nucleotide Salvage Pathway: 113, 114
- Transport, Outer Membrane: 112, 14
- Glycerophospholipid metabolism: 108, 25
- Inorganic Ion Transport and Metabolism: 66, 90
- PHAs Metabolism: 60, 2
- Membrane Lipid Metabolism: 56, 24
- Cell Envelope Biosynthesis: 48, 44
- Arginine and proline metabolism: 45, 68
- Oxidative Phosphorylation: 38, 59
- Transport, extracellular: 34, 31
- Transport, ABC system: 33, 50
- Reactions with no subsystem: 33, 30
- Cholesterol degradation: 30, 6
- Murein Recycling: 30, 32
- Glycolysis / Gluconeogenesis: 29, 38
- Valine, leucine, and isoleucine metabolism: 26, 35
- Methionine Metabolism: 26, 33
- Purine and Pyrimidine Biosynthesis: 25, 33
- Alternate Carbon and Nitrogen source, Amines and Polyamines Metabolism: 24, 24
- Pyruvate metabolism: 20, 32
- Tyrosine, Tryptophan, and Phenylalanine Metabolism: 20, 36
- Alternate Carbon and Nitrogen source, Dipeptide Metabolism: 19, 3
- Histidine metabolism: 18, 21
- Amino Acid Metabolism: 18, 9
- Cysteine Metabolism: 17, 33
- Transport, solvent extrusion: 17, 10
- Aromatic Compounds Degradation, B Ketoadipate pathway: 16, 14
- Nitrogen metabolism: 16, 16
- Threonine and Lysine Metabolism: 16, 30
- Butanoate metabolism: 15, 18
- Folate Metabolism: 15, 27
- Murein Biosynthesis: 15, 18
- Citric Acid Cycle: 14, 16
- Glycine and Serine Metabolism: 14, 27
- Pentose phosphate pathway: 14, 15
- Amino acids and related molecules: 13, 10
- Carbohydrates and related molecules: 13, 8
- Lysine metabolism: 12, 15
- ATP-driven transport: 12, 17
- Membrane Metabolism: 12, 4
- 4 hydroxyphenylacetate catabolism: 11, 7
- Xenobiotic tolerance: 11, 5
- Starch and sucrose metabolism: 11, 5
- Lipopolysaccharide Biosynthesis / Recycling: 11, 9
- Alternate Carbon and Nitrogen source, D Amino acids Metabolism: 10, 3
- Lipids: 10, 11
- Iron uptake and metabolism: 10, 9
- Aromatic Compound degradation: 9, 5
- Valine, leucine and isoleucine degradation: 9, 18
- Lipid Metabolism: 8, 5
- Fatty Acid Degradation: 8, 8
- Alanine and Aspartate Metabolism: 8, 19
- Alternate Carbon, Levulinate Metabolism: 7, 1
- Purine metabolism: 7, 5
- Cofactor and Prosthetic Group Metabolism: 7, 8
- Glyoxylate and dicarboxylate metabolism: 7, 12
- Phosphate and sulfur: 7, 1
- Mannan Metabolism: 7, 1
- Anaplerotic Reactions: 7, 8
- Tyrosine metabolism: 6, 6
- Aromatic Compounds Degradation, Nicotinic acid pathway: 6, 5
- Other Amino Acid Metabolism: 6, 7
- Carbohydrate Metabolism: 6, 5
- Propanoate metabolism: 6, 4
- Sulfur metabolism: 6, 7
- Phenylalanine, tyrosine and tryptophan biosynthesis: 6, 3
- Heavy Metal Tolerance: 6, 4
- Glutamate metabolism: 6, 10
- Metabolite Repair: 6, 1
- Central Metabolism: 5, 8
- Nucleotides and nucleic acids: 5, 3
- Glyoxylate Metabolism: 5, 5
- Nucleotide Metabolism: 5, 5
- Nucleotides: 5, 5
- Tryptophan metabolism: 5, 13
- Alginate biosynthesis: 5, 0
- Glycine, serine and threonine metabolism: 5, 8
- Fatty acid activation: 5, 2
- Alternate Carbon and Nitrogen source, Nucleotide Metabolism: 4, 3
- Alternate Carbon and Nitrogen source, Ectoine Metabolism: 4, 4
- Vitamins and Cofactor Biosynthesis: 4, 5
- Selenoamino acid metabolism: 4, 4
- Transport of unknown mechanism: 4, 0
- TCA cycle: 4, 6
- Redox Metabolism: 4, 6
- Methylglyoxal Metabolism: 4, 17
- Membrane bioenergetics: 4, 2
- Alternate Carbon, Ascorbate and Aldarate Metabolism: 4, 3
- Phenylalanine metabolism: 4, 6
- Alternate Carbon and Nitrogen source, Hydroxy proline metabolism: 3, 2
- Glycolysis: 3, 4
- Amino acid metabolism: Valine, Leucine and Isoleucine biosynthesis: 3, 3
- Riboflavin metabolism: 3, 2
- Lysine biosynthesis: 3, 3
- Phosphonate and phosphinate metabolism: 3, 2
- Stickland Reaction: 3, 3
- Glycerolipid metabolism: 3, 12
- Lysine degradation: 3, 3
- Cell Envelope Biosynthesis, Cellulose Metabolism: 3, 2
- Pyrimidine metabolism: 3, 6
- Cysteine and methionine metabolism: 3, 2
- Pyrimidine catabolism: 3, 4
- NAD Metabolism: 3, 5
- Fructose and mannose metabolism: 3, 7
- Secondary transporters: 3, 2
- Terpenoid backbone biosynthesis: 3, 6
- Fatty acid synthesis: 3, 4
- Inositol phosphate metabolism: 3, 2
- Alanine, aspartate and glutamate metabolism: 2, 2
- Aromatic Acid Breakdown: 2, 2
- Energy Production and Conversion: 2, 1
- Vitamins & Cofactor Biosynthesis: 2, 1
- aminophosphonate metabolism: 2, 1
- Purine metabolism (De novo): 2, 3
- beta-Alanine metabolism: 2, 4
- Nicotinate and nicotinamide metabolism: 2, 2
- ROS Detoxification: 2, 4
- Oxidoreduction of electron transfer metabolites: 2, 2
- Energy Metabolism: 2, 3
- Fatty acid biosynthesis: 2, 0
- Folate biosynthesis: 2, 2
- One carbon pool by folate: 2, 1
- Photorespiration/Glyoxylate Degredation: 2, 2
- Calvin cycle/Pentose phosphate pathway: 2, 2
- Glutathione metabolism: 2, 5
- Polyprenyl Metabolism: 2, 2
- Aromatic Compounds Degradation, Toluene Pathway: 2, 0
- Channel-type facilitator: 2, 7
- Biomass and maintenance functions: 2, 2
- Vitamin B6 metabolism: 2, 2
- Thiamine metabolism: 2, 2
- Aminosugar metabolism: 2, 3
- Pantothenate and CoA biosynthesis: 1, 1
- Ubiquinone and other terpenoid-quinone biosynthesis: 1, 0
- Benzoate degradation: 1, 1
- Urea cycle and metabolism of amino groups: 1, 4
- Cofactor and Prosthetic Group Biosynthesis, Thiamine Metabolism: 1, 0
- PHB byosynthesis: 1, 0
- Alternate Carbon, Butanediol Metabolism: 1, 4
- Pyruvate Met: 1, 1
- Coenzymes and prosthetic groups: 1, 2
- IMP Biosynthesis: 1, 0
- 1 2 Propanediol Catabolism: 1, 1
- Ubiquinone Biosynthesis: 1, 1
- Cofactor and Prosthetic Group Biosynthesis, Pantothenate and CoA Biosynthesis: 1, 1
- Urea cycle/amino group metabolism: 1, 1
- arsenate detoxification II: 1, 1
- Cellulose Metabolism: 1, 1
- Other function: 1, 1
- Carbon metabolism: 1, 3
- Pyrimidine metabolism (De novo): 1, 1
- Inositol Metabolism: 1, 2
- Methane metabolism: 1, 11
- Galactose metabolism: 1, 2
- Vitamin B12 and protoheme metabolism: 1, 0
- Hydrogen production: 1, 1
- Phenylacetyl-CoA pathway: 1, 1
- Inorganic polyphosphates metabolism: 1, 1
- Fatty acid elongation: 1, 4
- Cofactor and Prosthetic Group Biosynthesis, Terpenoid backbone biosynthesis: 1, 0
- Respiratory chain: 1, 2
- Other: 1, 0
- D-Arginine and D-ornithine metabolism: 1, 1
- ORN transport: 1, 1
- Porphyrin and chlorophyll metabolism: 1, 1
- Gluconeogenesis: 1, 1
- Glyoxylate Biosynthesis: 1, 0
- Aromatic Compounds Degradation, Homogentisate pathway: 1, 1
- Pyridoxine Metabolism: 1, 1
- Raffinose Metabolism: 1, 1
- Pentose and glucuronate interconversions: 1, 1
- PEP-dependent transporter: 1, 2
- Cell Wall/Membrane/Envelope Metabolism: 1, 1
- Amino sugar and nucleotide sugar metabolism: 1, 1
- UREA CYCLE: 1, 7

Biomass reaction Biomass reaction: 0.000223 10-Formyltetrahydrofolate [cytosol] + 0.513689 L-Alanine [cytosol] + 0.000223 S-Adenosyl-L-methionine [cytosol] + 0.295792 L-Arginine [cytosol] + 0.241055 L-Asparagine [cytosol] + 0.241055 L-Aspartate [cytosol] + 54.1248 ATP [cytosol] + 0.005205 Calcium [cytosol] + 0.005205 Chloride [cytosol] + 0.000576 Coenzyme A [cytosol] + 0.0001 Co2+ [cytosol] + 0.133508 CTP [cytosol] + 0.000709 Copper [cytosol] + 0.09158 L-Cysteine [cytosol] + 0.026166 DATP [cytosol] + 0.027017 DCTP [cytosol] + 0.027017 DGTP [cytosol] + 0.026166 DTTP [cytosol] + 0.000223 Flavin adenine dinucleotide oxidized [cytosol] + 0.006715 Fe2+ [cytosol] + 0.007808 Iron (Fe3+) [cytosol] + 0.26316 L-Glutamine [cytosol] + 0.26316 L-Glutamate [cytosol] + 0.612638 Glycine [cytosol] + 0.215096 GTP [cytosol] + 48.6015 H2O [cytosol] + 0.094738 L-Histidine [cytosol] + 0.290529 L-Isoleucine [cytosol] + 0.195193 Potassium [cytosol] + 0.019456 KDO(2)-lipid IV(A) [periplasm] + 0.450531 L-Leucine [cytosol] + 0.343161 L-Lysine [cytosol] + 0.153686 L-Methionine [cytosol] + 0.008675 Magnesium [cytosol] + 0.000223 5,10-Methylenetetrahydrofolate [cytosol] + 0.000691 Manganese [cytosol] + 0.0001 Menaquinol 8 [cytosol] + 0.013894 Two disacharide linked murein units, pentapeptide crosslinked tetrapeptide (A2pm->D-ala) (middle of chain) [periplasm] + 0.001831 Nicotinamide adenine dinucleotide [cytosol] + 0.000447 Nicotinamide adenine dinucleotide phosphate [cytosol] + 0.017868 Phosphatidylethanolamine (dihexadecanoyl, n-C16:0) [cytosol] + 0.045946 Phosphatidylethanolamine (dihexadecanoyl, n-C16:0) [periplasm] + 0.054154 Phosphatidylethanolamine (dihexadec-9enoyl, n-C16:1) [cytosol] + 0.02106 Phosphatidylethanolamine (dihexadec-9enoyl, n-C16:1) [periplasm] + 0.185265 L-Phenylalanine [cytosol] + 0.000223 Protoheme [cytosol] + 0.221055 L-Proline [cytosol] + 0.000223 Pyridoxal 5'-phosphate [cytosol] + 0.000223 Riboflavin [cytosol] + 0.215792 L-Serine [cytosol] + 0.000223 Siroheme [cytosol] + 0.004338 Sulfate [cytosol] + 0.000223 5,6,7,8-Tetrahydrofolate [cytosol] + 0.000223 Thiamine diphosphate [cytosol] + 0.253687 L-Threonine [cytosol] + 0.056843 L-Tryptophan [cytosol] + 0.137896 L-Tyrosine [cytosol] + 0.144104 UTP [cytosol] + 0.423162 L-Valine [cytosol] + 0.000341 Zinc [cytosol] => 53.95 ADP [cytosol] + 53.95 H+ [cytosol] + 53.9457 Phosphate [cytosol] + 0.773903 Diphosphate [cytosol]